iECBD_1354 (pascalaldo/bigg_models_data): Aromatic Acid Breakdown
Organism: an organism or community that the file does not name
8 reactions and 10 genes.
The model file names no subsystems; reactions are grouped by the subsystem or pathway that their identifiers have in BiGG, VMH, KEGG or MetaCyc, so a group may be only a fragment of its pathway.

reaction | equation | compartment | EC | gene rule | PMID
OPET decarboxylase | 5-Carboxy-2-oxohept-3-enedioate -> 2-Hydroxyhepta-2-4-dienedioate + CO2 | cytosol | - | ECBD_3666 | -
3 Nitrotyramine oxygen oxidoreductase deaminating flavin containing periplasm | 3 Nitrotyramine + H2O + O2 -> 4 Hydroxy 3 Nitro Phenylacetaldehyde + Hydrogen peroxide + Ammonium | periplasm | - | tynA | -
aldehyde dehydrogenase 4 hydroxyphenylacetaldehyde NAD | 4 Hydroxyphenylacetaldehyde + H2O + NAD+ -> 4-Hydroxyphenylacetate + 2 H+ + NADH | cytosol | 1.2.1.53 | ECBD_2238 | -
aldehyde dehydrogenase 3 4 dihydroxyphenylacetaldehyde NAD | 3 4 Dihydroxyphenylacetaldehyde + H2O + NAD+ -> 3-4-Dihydroxyphenylacetate + 2 H+ + NADH | cytosol | 1.2.1.29, 1.2.1.3, 1.2.1.5 | ECBD_2238 | -
aldehyde dehydrogenase 4 hydroxy 3 nitrophenylacetaldehyde NAD | 4 Hydroxy 3 Nitro Phenylacetaldehyde + H2O + NAD+ -> 4 Hydroxy 3 Nitro Phenylacetic acid + 2 H+ + NADH | cytosol | - | ECBD_2238 | -
HPA permease | 3 Hydroxyphenylacetic acid [periplasm] + H+ [periplasm] -> 3 Hydroxyphenylacetic acid [cytosol] + H+ [cytosol] | several | - | ECBD_3672 | -
HPA monooxygenase | 3 Hydroxyphenylacetic acid + H+ + NADH + O2 -> 3-4-Dihydroxyphenylacetate + H2O + NAD+ | cytosol | 1.14.13.3, 1.14.14.9 | ECBD_3675 and ECBD_3674 | -
Phenylacetic acid transport via outer membrane porin | Phenylacetic acid [extracellular space] <-> Phenylacetic acid [periplasm] | several | - | ECBD_3378 or ECBD_2666 or ECBD_2247 or ompC | -